A KEGG organism pathway
Organism: Parabacteroides merdae (Prokaryotes > Bacteria > Bacteroidota > Parabacteroides)
Derived from the reference map by orthology, which does not show that the pathway is active here.

[Reaction sequence 1]
1) Cob(II)yrinate a,c diamide => Adenosyl cobyrinate a,c diamide. 2 ATP + 2 Cob(II)yrinate a,c diamide + [Reduced NADPH---hemoprotein reductase] <=> 2 Triphosphate + 2 Adenosyl cobyrinate a,c diamide + [Oxidized NADPH---hemoprotein reductase] (R12184, EC 2.5.1.17). Catalysed by cob(I)alamin adenosyltransferase: yvqK_1 (INE87_01349), yvqK_2 (INE87_02824).
2) Adenosyl cobyrinate a,c diamide => Adenosyl cobyrinate hexaamide. Adenosyl cobyrinate a,c diamide + 4 L-Glutamine + 4 ATP + 4 H2O <=> Adenosyl cobyrinate hexaamide + 4 L-Glutamate + 4 Orthophosphate + 4 ADP (R05225, EC 6.3.5.10). Catalysed by adenosylcobyric acid synthase: cobQ (INE87_00238).
3) Adenosyl cobyrinate hexaamide => Adenosyl cobinamide. ATP + Adenosyl cobyrinate hexaamide + (R)-1-Aminopropan-2-ol <=> ADP + Orthophosphate + Adenosyl cobinamide (R07302, EC 6.3.1.10). Catalysed by adenosylcobinamide-phosphate synthase: cobD_1 (INE87_02355).
4) Adenosyl cobinamide => Adenosyl cobinamide phosphate. Adenosyl cobinamide + ATP <=> Adenosyl cobinamide phosphate + ADP (R05221, EC 2.7.1.156). Catalysed by adenosylcobinamide kinase / adenosylcobinamide-phosphate guanylyltransferase: cobP (INE87_02357). Alternatively: Adenosyl cobinamide + GTP <=> Adenosyl cobinamide phosphate + GDP (R06558, EC 2.7.1.156). Catalysed by adenosylcobinamide kinase / adenosylcobinamide-phosphate guanylyltransferase: cobP.
- Alternative to steps 3-4: Adenosyl cobyrinate hexaamide => Adenosyl cobinamide phosphate. Adenosyl cobyrinate hexaamide + D-1-Aminopropan-2-ol O-phosphate + ATP <=> Adenosyl cobinamide phosphate + ADP + Orthophosphate (R06529, EC 6.3.1.10). Catalysed by adenosylcobinamide-phosphate synthase: cobD_1.
5) Adenosyl cobinamide phosphate => Adenosine-GDP-cobinamide. Adenosyl cobinamide phosphate + GTP <=> Adenosine-GDP-cobinamide + Diphosphate (R05222, EC 2.7.7.62). Catalysed by adenosylcobinamide kinase / adenosylcobinamide-phosphate guanylyltransferase: cobP.
6) New starting compound: Dimethylbenzimidazole => N1-(5-Phospho-alpha-D-ribosyl)-5,6-dimethylbenzimidazole. Nicotinate D-ribonucleotide + Dimethylbenzimidazole <=> Nicotinate + N1-(5-Phospho-alpha-D-ribosyl)-5,6-dimethylbenzimidazole + H+ (R04148, EC 2.4.2.21). Catalysed by nicotinate-nucleotide--dimethylbenzimidazole phosphoribosyltransferase: cobT (INE87_02358).
7) N1-(5-Phospho-alpha-D-ribosyl)-5,6-dimethylbenzimidazole => alpha-Ribazole. N1-(5-Phospho-alpha-D-ribosyl)-5,6-dimethylbenzimidazole + H2O <=> alpha-Ribazole + Orthophosphate (R04594, EC 3.1.3.73). Catalysed by alpha-ribazole phosphatase: pspB (INE87_02360).
8) Adenosine-GDP-cobinamide + alpha-Ribazole => Cobamide coenzyme. Cobamide coenzyme + GMP <=> Adenosine-GDP-cobinamide + alpha-Ribazole (R05223, EC 2.7.8.26). Catalysed by adenosylcobinamide-GDP ribazoletransferase: cobS (INE87_02359).

[Reaction sequence 2]
1) GTP => 2,5-Diamino-6-(5-phospho-D-ribosylamino)pyrimidin-4(3H)-one. GTP + 4 H2O <=> Formate + 2,5-Diamino-6-(5-phospho-D-ribosylamino)pyrimidin-4(3H)-one + 2 Orthophosphate (R00425, EC 3.5.4.25). Catalysed by 3,4-dihydroxy 2-butanone 4-phosphate synthase / GTP cyclohydrolase II: ribBA (INE87_02166).
2) 2,5-Diamino-6-(5-phospho-D-ribosylamino)pyrimidin-4(3H)-one => 5-Amino-6-(5'-phosphoribosylamino)uracil. 2,5-Diamino-6-(5-phospho-D-ribosylamino)pyrimidin-4(3H)-one + H2O <=> 5-Amino-6-(5'-phosphoribosylamino)uracil + Ammonia (R03459, EC 3.5.4.26). Catalysed by diaminohydroxyphosphoribosylaminopyrimidine deaminase / 5-amino-6-(5-phosphoribosylamino)uracil reductase: ribD (INE87_02015).
3) 5-Amino-6-(5'-phosphoribosylamino)uracil => 5-Amino-6-(5'-phospho-D-ribitylamino)uracil. 5-Amino-6-(5'-phospho-D-ribitylamino)uracil + NADP+ <=> 5-Amino-6-(5'-phosphoribosylamino)uracil + NADPH + H+ (R03458, EC 1.1.1.193). Catalysed by diaminohydroxyphosphoribosylaminopyrimidine deaminase / 5-amino-6-(5-phosphoribosylamino)uracil reductase: ribD.
4) 5-Amino-6-(5'-phospho-D-ribitylamino)uracil => 5-Amino-6-(1-D-ribitylamino)uracil. 5-Amino-6-(5'-phospho-D-ribitylamino)uracil + H2O <=> 5-Amino-6-(1-D-ribitylamino)uracil + Orthophosphate (R07280, EC 3.1.3.104). Catalysed by 5-amino-6-(5-phospho-D-ribitylamino)uracil phosphatase: INE87_01719.
5) New starting compound: D-Ribulose 5-phosphate => L-3,4-Dihydroxybutan-2-one 4-phosphate. D-Ribulose 5-phosphate <=> L-3,4-Dihydroxybutan-2-one 4-phosphate + Formate (R07281, EC 4.1.99.12). Catalysed by 3,4-dihydroxy 2-butanone 4-phosphate synthase / GTP cyclohydrolase II: ribBA.
6) 5-Amino-6-(1-D-ribitylamino)uracil + L-3,4-Dihydroxybutan-2-one 4-phosphate => 6,7-Dimethyl-8-(D-ribityl)lumazine. 5-Amino-6-(1-D-ribitylamino)uracil + L-3,4-Dihydroxybutan-2-one 4-phosphate <=> 6,7-Dimethyl-8-(D-ribityl)lumazine + 2 H2O + Orthophosphate (R04457, EC 2.5.1.78). Catalysed by 6,7-dimethyl-8-ribityllumazine synthase: ribH (INE87_03922).
7) 6,7-Dimethyl-8-(D-ribityl)lumazine => Riboflavin. 2 6,7-Dimethyl-8-(D-ribityl)lumazine <=> Riboflavin + 5-Amino-6-(1-D-ribitylamino)uracil (R00066, EC 2.5.1.9). Catalysed by riboflavin synthase: ribE (INE87_01522).
8) Riboflavin => FMN. ATP + Riboflavin <=> ADP + FMN (R00549, EC 2.7.1.26). Catalysed by riboflavin kinase / FMN adenylyltransferase: ribF (INE87_02757).
9) FMN => FAD. ATP + FMN <=> Diphosphate + FAD (R00161, EC 2.7.7.2). Catalysed by riboflavin kinase / FMN adenylyltransferase: ribF.

[Reaction sequence 3 (genes listed for only part of it)]
1) GTP => Formamidopyrimidine nucleoside triphosphate. GTP + H2O <=> Formamidopyrimidine nucleoside triphosphate (R00428, EC 3.5.4.16). Catalysed by GTP cyclohydrolase IA: folE (INE87_02294).
2) Formamidopyrimidine nucleoside triphosphate => 2,5-Diaminopyrimidine nucleoside triphosphate. Formamidopyrimidine nucleoside triphosphate + H2O <=> 2,5-Diaminopyrimidine nucleoside triphosphate + Formate (R05046, EC 3.5.4.16). Catalysed by GTP cyclohydrolase IA: folE.
3) 2,5-Diaminopyrimidine nucleoside triphosphate <=> 2,5-Diamino-6-(5'-triphosphoryl-3',4'-trihydroxy-2'-oxopentyl)-amino-4-oxopyrimidine (R05048, EC 3.5.4.16). Catalysed by GTP cyclohydrolase IA: folE.
4) 2,5-Diamino-6-(5'-triphosphoryl-3',4'-trihydroxy-2'-oxopentyl)-amino-4-oxopyrimidine => 7,8-Dihydroneopterin 3'-triphosphate. 7,8-Dihydroneopterin 3'-triphosphate + H2O <=> 2,5-Diamino-6-(5'-triphosphoryl-3',4'-trihydroxy-2'-oxopentyl)-amino-4-oxopyrimidine (R04639, EC 3.5.4.16). Catalysed by GTP cyclohydrolase IA: folE.
5) 7,8-Dihydroneopterin 3'-triphosphate => Dihydroneopterin phosphate. Reaction R04638. No gene is listed for this step.
6) Dihydroneopterin phosphate => 7,8-Dihydroneopterin. Reaction R04621. No gene is listed for this step.
- Alternative to steps 5-6: 7,8-Dihydroneopterin 3'-triphosphate => 7,8-Dihydroneopterin. 7,8-Dihydroneopterin 3'-triphosphate + 3 H2O <=> 7,8-Dihydroneopterin + 3 Orthophosphate (R04620, EC 3.1.3.1). Catalysed by alkaline phosphatase: INE87_00383.
7) 7,8-Dihydroneopterin => 6-(Hydroxymethyl)-7,8-dihydropterin. 7,8-Dihydroneopterin <=> Glycolaldehyde + 6-(Hydroxymethyl)-7,8-dihydropterin (R03504, EC 4.1.2.25). Catalysed by 7,8-dihydroneopterin aldolase/epimerase/oxygenase: folB (INE87_01893).
8) 6-(Hydroxymethyl)-7,8-dihydropterin => 6-Hydroxymethyl-7,8-dihydropterin diphosphate. ATP + 6-(Hydroxymethyl)-7,8-dihydropterin <=> AMP + 6-Hydroxymethyl-7,8-dihydropterin diphosphate (R03503, EC 2.7.6.3). Catalysed by 2-amino-4-hydroxy-6-hydroxymethyldihydropteridine diphosphokinase: sulD_1 (INE87_00050), sulD_2 (INE87_03150).
9) From the product of step 7: 6-(Hydroxymethyl)-7,8-dihydropterin => Dihydropteroate. 6-(Hydroxymethyl)-7,8-dihydropterin + 4-Aminobenzoate <=> Dihydropteroate + H2O (R03066, EC 2.5.1.15). Catalysed by dihydropteroate synthase: folP (INE87_02916).
10) From the product of step 8: 6-Hydroxymethyl-7,8-dihydropterin diphosphate => Dihydropteroate. 6-Hydroxymethyl-7,8-dihydropterin diphosphate + 4-Aminobenzoate <=> Diphosphate + Dihydropteroate (R03067, EC 2.5.1.15). Catalysed by dihydropteroate synthase: folP.
11) Dihydropteroate => Dihydrofolate. ATP + Dihydropteroate + L-Glutamate <=> ADP + Orthophosphate + Dihydrofolate (R02237, EC 6.3.2.12, 6.3.2.17). Catalysed by dihydrofolate synthase / folylpolyglutamate synthase: folC (INE87_00525).
12) Dihydrofolate <=> Tetrahydrofolate. Tetrahydrofolate + NAD+ <=> Dihydrofolate + NADH + H+ (R00936, EC 1.5.1.3). Catalysed by dihydrofolate reductase: INE87_01967. Alternatively: Tetrahydrofolate + NADP+ <=> Dihydrofolate + NADPH + H+ (R00939, EC 1.5.1.3). Catalysed by dihydrofolate reductase: INE87_01967.

[Reaction sequence 4]
1) L-Glutamine => Carbamoyl phosphate. 2 ATP + L-Glutamine + HCO3- + H2O <=> 2 ADP + Orthophosphate + L-Glutamate + Carbamoyl phosphate (R00575, EC 6.3.5.5). Catalysed by carbamoyl-phosphate synthase large subunit: carB_1 (INE87_00369), carB_2 (INE87_02233); carbamoyl-phosphate synthase small subunit: carA (INE87_00368).
2) Carbamoyl phosphate => N-Carbamoyl-L-aspartate. Carbamoyl phosphate + L-Aspartate <=> Orthophosphate + N-Carbamoyl-L-aspartate (R01397, EC 2.1.3.2). Catalysed by aspartate carbamoyltransferase catalytic subunit: pyrB (INE87_00379); aspartate carbamoyltransferase regulatory subunit: pyrI (INE87_00378).
3) N-Carbamoyl-L-aspartate => (S)-Dihydroorotate. (S)-Dihydroorotate + H2O <=> N-Carbamoyl-L-aspartate (R01993, EC 3.5.2.3). Catalysed by dihydroorotase: allB (INE87_00198).
4) (S)-Dihydroorotate => Orotate. (S)-Dihydroorotate + Fumarate <=> Orotate + Succinate (R01867, EC 1.3.98.1). Catalysed by dihydroorotate dehydrogenase (fumarate): preA (INE87_01608). Alternatively: (S)-Dihydroorotate + NAD+ <=> Orotate + H+ + NADH (R01869, EC 1.3.1.14). Catalysed by dihydroorotate dehydrogenase electron transfer subunit: pyrK (INE87_00644); dihydroorotate dehydrogenase (NAD+) catalytic subunit: pyrD_1 (INE87_00645), pyrD_2 (INE87_01272).
5) Orotate + 5-Phospho-alpha-D-ribose 1-diphosphate => Orotidine 5'-phosphate. Orotidine 5'-phosphate + Diphosphate <=> Orotate + 5-Phospho-alpha-D-ribose 1-diphosphate (R01870, EC 2.4.2.10). Catalysed by orotate phosphoribosyltransferase: pyrE (INE87_02027).
6) Orotidine 5'-phosphate => UMP. Orotidine 5'-phosphate <=> UMP + CO2 (R00965, EC 4.1.1.23). Catalysed by orotidine-5'-phosphate decarboxylase: pyrF (INE87_03718).

[Reaction sequence 5]
1) L-Aspartate => Iminoaspartate. L-Aspartate + Oxygen <=> Iminoaspartate + Hydrogen peroxide (R00481, EC 1.4.3.16). Catalysed by L-aspartate oxidase: nadB (INE87_02584). Alternatively: L-Aspartate + NAD+ <=> Iminoaspartate + NADH + H+ (R07410, EC 1.4.1.21). Catalysed by aspartate dehydrogenase: INE87_01340. Alternatively: L-Aspartate + NADP+ <=> Iminoaspartate + NADPH + H+ (R07407, EC 1.4.1.21). Catalysed by aspartate dehydrogenase: INE87_01340.
2) Iminoaspartate => Quinolinate. Quinolinate + 2 H2O + Orthophosphate <=> Iminoaspartate + Glycerone phosphate (R04292, EC 2.5.1.72). Catalysed by quinolinate synthase: nadA (INE87_02598).
3) Quinolinate => Nicotinate D-ribonucleotide. Nicotinate D-ribonucleotide + Diphosphate + CO2 <=> Quinolinate + 5-Phospho-alpha-D-ribose 1-diphosphate (R03348, EC 2.4.2.19). Catalysed by nicotinate-nucleotide pyrophosphorylase (carboxylating): nadC (INE87_03225).
4) Nicotinate D-ribonucleotide => Deamino-NAD+. ATP + Nicotinate D-ribonucleotide <=> Diphosphate + Deamino-NAD+ (R03005, EC 2.7.7.18). Catalysed by nicotinate-nucleotide adenylyltransferase: nadD (INE87_01420).
5) Deamino-NAD+ => NAD+. ATP + Deamino-NAD+ + L-Glutamine + H2O <=> AMP + Diphosphate + NAD+ + L-Glutamate (R00257, EC 6.3.5.1). Catalysed by NAD+ synthase (glutamine-hydrolysing): nadE (INE87_00346).

[Reaction sequence 6]
1) L-Valine <=> 3-Methyl-2-oxobutanoic acid. L-Valine + 2-Oxoglutarate <=> 3-Methyl-2-oxobutanoic acid + L-Glutamate (R01214, EC 2.6.1.42). Catalysed by branched-chain amino acid aminotransferase: ilvE (INE87_01041).
2) 3-Methyl-2-oxobutanoic acid => 2-Dehydropantoate. 5,10-Methylenetetrahydrofolate + 3-Methyl-2-oxobutanoic acid + H2O <=> Tetrahydrofolate + 2-Dehydropantoate (R01226, EC 2.1.2.11). Catalysed by 3-methyl-2-oxobutanoate hydroxymethyltransferase: panB (INE87_01351).
3) 2-Dehydropantoate => (R)-Pantoate. (R)-Pantoate + NADP+ <=> 2-Dehydropantoate + NADPH + H+ (R02472, EC 1.1.1.169). Catalysed by 2-dehydropantoate 2-reductase: INE87_01278.
4) New starting compound: L-Aspartate => beta-Alanine. L-Aspartate <=> beta-Alanine + CO2 (R00489, EC 4.1.1.11). Catalysed by aspartate 1-decarboxylase: panD (INE87_00019).
5) (R)-Pantoate + beta-Alanine => Pantothenate. ATP + (R)-Pantoate + beta-Alanine <=> AMP + Diphosphate + Pantothenate (R02473, EC 6.3.2.1). Catalysed by pantoate--beta-alanine ligase: panC (INE87_00018).

[Reaction sequence 7]
1) Pantothenate => D-4'-Phosphopantothenate. ATP + Pantothenate <=> ADP + D-4'-Phosphopantothenate (R03018, EC 2.7.1.33). Catalysed by type III pantothenate kinase: coaX (INE87_03900); type II pantothenate kinase: coaW (INE87_00653).
2) D-4'-Phosphopantothenate => (R)-4'-Phosphopantothenoyl-L-cysteine. CTP + D-4'-Phosphopantothenate + L-Cysteine <=> CMP + Diphosphate + (R)-4'-Phosphopantothenoyl-L-cysteine (R04231, EC 6.3.2.5). Catalysed by phosphopantothenoylcysteine decarboxylase / phosphopantothenate---cysteine ligase: undec1A (INE87_00509).
3) (R)-4'-Phosphopantothenoyl-L-cysteine => Pantetheine 4'-phosphate. (R)-4'-Phosphopantothenoyl-L-cysteine <=> Pantetheine 4'-phosphate + CO2 (R03269, EC 4.1.1.36). Catalysed by phosphopantothenoylcysteine decarboxylase / phosphopantothenate---cysteine ligase: undec1A.
4) Pantetheine 4'-phosphate => Dephospho-CoA. ATP + Pantetheine 4'-phosphate <=> Diphosphate + Dephospho-CoA (R03035, EC 2.7.7.3). Catalysed by pantetheine-phosphate adenylyltransferase: coaD (INE87_02407).
5) Dephospho-CoA => CoA. ATP + Dephospho-CoA <=> ADP + CoA (R00130, EC 2.7.1.24). Catalysed by dephospho-CoA kinase: coaE (INE87_01557).

[Reaction sequence 8]
1) Pimeloyl-[acyl-carrier protein] => 8-Amino-7-oxononanoate. Pimeloyl-[acyl-carrier protein] + L-Alanine <=> 8-Amino-7-oxononanoate + Acyl-carrier protein + CO2 (R10124, EC 2.3.1.47). Catalysed by 8-amino-7-oxononanoate synthase: bioF_1 (INE87_01564), bioF_2 (INE87_01742).
2) New starting compound: Pimeloyl-CoA => 8-Amino-7-oxononanoate. Pimeloyl-CoA + L-Alanine <=> 8-Amino-7-oxononanoate + CoA + CO2 (R03210, EC 2.3.1.47). Catalysed by 8-amino-7-oxononanoate synthase: bioF_1, bioF_2.
3) 8-Amino-7-oxononanoate => 7,8-Diaminononanoate. S-Adenosyl-L-methionine + 8-Amino-7-oxononanoate <=> S-Adenosyl-4-methylthio-2-oxobutanoate + 7,8-Diaminononanoate (R03231, EC 2.6.1.62). Catalysed by adenosylmethionine---8-amino-7-oxononanoate aminotransferase: bioA (INE87_01741).
4) 7,8-Diaminononanoate => Dethiobiotin. ATP + 7,8-Diaminononanoate + CO2 <=> ADP + Orthophosphate + Dethiobiotin (R03182, EC 6.3.3.3). Catalysed by dethiobiotin synthetase: INE87_01745.
5) Dethiobiotin => Biotin. Dethiobiotin + Sulfur donor + 2 S-Adenosyl-L-methionine + 2 e- + 2 H+ <=> Biotin + 2 L-Methionine + 2 5'-Deoxyadenosine (R01078, EC 2.8.1.6). Catalysed by biotin synthase: bioB (INE87_01740).

[Reaction sequence 9 (genes listed for only part of it)]
1) Glycine + NAD+ => ADP-5-ethyl-4-methylthiazole-2-carboxylate. NAD+ + Glycine + Hydrogen sulfide <=> Nicotinamide + ADP-5-ethyl-4-methylthiazole-2-carboxylate + 3 H2O (R12026, EC 2.4.2.59). Catalysed by sulfide-dependent adenosine diphosphate thiazole synthase: INE87_00229.
2) ADP-5-ethyl-4-methylthiazole-2-carboxylate => 2-(2-Carboxy-4-methylthiazol-5-yl)ethyl phosphate. Reaction R10711. No gene is listed for this step.
3) New starting compound: Aminoimidazole ribotide => 4-Amino-2-methyl-5-(phosphooxymethyl)pyrimidine. Aminoimidazole ribotide + S-Adenosyl-L-methionine <=> 4-Amino-2-methyl-5-(phosphooxymethyl)pyrimidine + 5'-Deoxyadenosine + L-Methionine + Formate + CO (R03472, EC 4.1.99.17). Catalysed by phosphomethylpyrimidine synthase: thiC (INE87_00831).
4) 4-Amino-2-methyl-5-(phosphooxymethyl)pyrimidine => 4-Amino-5-hydroxymethyl-2-methylpyrimidine diphosphate. ATP + 4-Amino-2-methyl-5-(phosphooxymethyl)pyrimidine <=> ADP + 4-Amino-5-hydroxymethyl-2-methylpyrimidine diphosphate (R04509, EC 2.7.4.7). Catalysed by hydroxymethylpyrimidine/phosphomethylpyrimidine kinase: thiD (INE87_00828).
5) 4-Amino-5-hydroxymethyl-2-methylpyrimidine diphosphate + 2-(2-Carboxy-4-methylthiazol-5-yl)ethyl phosphate => Thiamin monophosphate. 4-Amino-5-hydroxymethyl-2-methylpyrimidine diphosphate + 2-(2-Carboxy-4-methylthiazol-5-yl)ethyl phosphate <=> Thiamin monophosphate + Diphosphate + CO2 (R10712, EC 2.5.1.3). Catalysed by thiamine-phosphate pyrophosphorylase: INE87_00829, thiE (INE87_00830).
6) Thiamin monophosphate => Thiamin diphosphate. ATP + Thiamin monophosphate <=> ADP + Thiamin diphosphate (R00617, EC 2.7.4.16). Catalysed by thiamine-monophosphate kinase: thiL (INE87_03372).

[Reaction sequence 10]
1) Tetrahydrofolate => 5,10-Methylenetetrahydrofolate. 5,10-Methylenetetrahydrofolate + Glycine + H2O <=> Tetrahydrofolate + L-Serine (R00945, EC 2.1.2.1). Catalysed by glycine hydroxymethyltransferase: glyA (INE87_00614).
2) 5,10-Methylenetetrahydrofolate <=> 5,10-Methenyltetrahydrofolate. 5,10-Methylenetetrahydrofolate + NADP+ <=> 5,10-Methenyltetrahydrofolate + NADPH (R01220, EC 1.5.1.5). Catalysed by methylenetetrahydrofolate dehydrogenase (NADP+) / methenyltetrahydrofolate cyclohydrolase: folD (INE87_00022).
3) 5,10-Methenyltetrahydrofolate <=> 10-Formyltetrahydrofolate. 5,10-Methenyltetrahydrofolate + H2O <=> 10-Formyltetrahydrofolate + H+ (R01655, EC 3.5.4.9). Catalysed by methylenetetrahydrofolate dehydrogenase (NADP+) / methenyltetrahydrofolate cyclohydrolase: folD; methenyltetrahydrofolate cyclohydrolase: fchA (INE87_02073).
4) 10-Formyltetrahydrofolate => Tetrahydrofolate. Tetrahydrofolate + Formate + ATP <=> ADP + Orthophosphate + 10-Formyltetrahydrofolate (R00943, EC 6.3.4.3). Catalysed by formate--tetrahydrofolate ligase: fhs (INE87_00964).

[Reaction sequence 11]
1) Octanoyl-[acp] => [Lipoyl-carrier protein E2]-N6-octanoyl-L-lysine. Octanoyl-[acp] + Lipoyl-carrier protein E2 <=> [Lipoyl-carrier protein E2]-N6-octanoyl-L-lysine + Acyl-carrier protein (R12427, EC 2.3.1.181). Catalysed by lipoyl(octanoyl) transferase: lipB (INE87_00142).
2) [Lipoyl-carrier protein E2]-N6-octanoyl-L-lysine => Enzyme N6-(dihydrolipoyl)lysine. [Lipoyl-carrier protein E2]-N6-octanoyl-L-lysine + [Fe-S] cluster scaffold protein carrying a [4Fe-4S]2+ cluster + 2 S-Adenosyl-L-methionine + 2 Reduced [2Fe-2S] ferredoxin + 8 H+ <=> Enzyme N6-(dihydrolipoyl)lysine + [Fe-S] cluster scaffold protein + 2 Hydrogen sulfide + 4 Fe2+ + 2 L-Methionine + 2 5'-Deoxyadenosine + 2 Oxidized [2Fe-2S] ferredoxin (R12423, EC 2.8.1.8). Catalysed by lipoyl synthase: lipA (INE87_03216).
3) From the substrate of step 1: Octanoyl-[acp] => [Glycine cleavage system H]-N6-octanoyl-L-lysine. Octanoyl-[acp] + Glycine cleavage system H <=> [Glycine cleavage system H]-N6-octanoyl-L-lysine + Acyl-carrier protein (R12428, EC 2.3.1.181). Catalysed by lipoyl(octanoyl) transferase: lipB.
4) [Glycine cleavage system H]-N6-octanoyl-L-lysine => Dihydrolipoylprotein. [Glycine cleavage system H]-N6-octanoyl-L-lysine + [Fe-S] cluster scaffold protein carrying a [4Fe-4S]2+ cluster + 2 S-Adenosyl-L-methionine + 2 Reduced [2Fe-2S] ferredoxin + 8 H+ <=> Dihydrolipoylprotein + [Fe-S] cluster scaffold protein + 2 Hydrogen sulfide + 4 Fe2+ + 2 L-Methionine + 2 5'-Deoxyadenosine + 2 Oxidized [2Fe-2S] ferredoxin (R12424, EC 2.8.1.8). Catalysed by lipoyl synthase: lipA.

[Reaction sequence 12 (genes listed for only part of it)]
1) Malonyl-[acyl-carrier protein] => Malonyl-[acp] methyl ester. S-Adenosyl-L-methionine + Malonyl-[acyl-carrier protein] <=> S-Adenosyl-L-homocysteine + Malonyl-[acp] methyl ester (R09543, EC 2.1.1.197). Catalysed by malonyl-CoA O-methyltransferase: bioC (INE87_01744).
2) Malonyl-[acp] methyl ester => 3-Ketoglutaryl-[acp] methyl ester. Malonyl-[acp] methyl ester + Malonyl-[acyl-carrier protein] <=> 3-Ketoglutaryl-[acp] methyl ester + CO2 + Acyl-carrier protein (R10115, EC 2.3.1.179). Catalysed by 3-oxoacyl-[acyl-carrier-protein] synthase II: fabF (INE87_02483).
3) 3-Ketoglutaryl-[acp] methyl ester => 3-Hydroxyglutaryl-[acp] methyl ester. 3-Ketoglutaryl-[acp] methyl ester + NADPH + H+ <=> 3-Hydroxyglutaryl-[acp] methyl ester + NADP+ (R10116, EC 1.1.1.100). Catalysed by 3-oxoacyl-[acyl-carrier protein] reductase: fabG_1 (INE87_01634), fabG_2 (INE87_03910).
4) 3-Hydroxyglutaryl-[acp] methyl ester => Enoylglutaryl-[acp] methyl ester. Reaction R10117. No gene is listed for this step.
5) Enoylglutaryl-[acp] methyl ester => Glutaryl-[acp] methyl ester. Enoylglutaryl-[acp] methyl ester + NADPH + H+ <=> Glutaryl-[acp] methyl ester + NADP+ (R10118, EC 1.3.1.10). Catalysed by enoyl-[acyl-carrier protein] reductase I: fabI (INE87_02884).
6) Glutaryl-[acp] methyl ester => 3-Ketopimeloyl-[acp] methyl ester. Glutaryl-[acp] methyl ester + Malonyl-[acyl-carrier protein] <=> 3-Ketopimeloyl-[acp] methyl ester + CO2 + Acyl-carrier protein (R10119, EC 2.3.1.179). Catalysed by 3-oxoacyl-[acyl-carrier-protein] synthase II: fabF.
7) 3-Ketopimeloyl-[acp] methyl ester => 3-Hydroxypimeloyl-[acp] methyl ester. 3-Ketopimeloyl-[acp] methyl ester + NADPH + H+ <=> 3-Hydroxypimeloyl-[acp] methyl ester + NADP+ (R10120, EC 1.1.1.100). Catalysed by 3-oxoacyl-[acyl-carrier protein] reductase: fabG_1, fabG_2.
8) 3-Hydroxypimeloyl-[acp] methyl ester => Enoylpimeloyl-[acp] methyl ester. Reaction R10121. No gene is listed for this step.
9) Enoylpimeloyl-[acp] methyl ester => Pimeloyl-[acyl-carrier protein] methyl ester. Enoylpimeloyl-[acp] methyl ester + NADPH + H+ <=> Pimeloyl-[acyl-carrier protein] methyl ester + NADP+ (R10122, EC 1.3.1.10). Catalysed by enoyl-[acyl-carrier protein] reductase I: fabI.
10) Pimeloyl-[acyl-carrier protein] methyl ester => Pimeloyl-[acyl-carrier protein]. Pimeloyl-[acyl-carrier protein] methyl ester + H2O <=> Pimeloyl-[acyl-carrier protein] + Methanol (R09725, EC 3.1.1.85). Catalysed by pimeloyl-[acyl-carrier protein] methyl ester esterase: INE87_01743.

[Reaction sequence 13 (genes listed for only part of it)]
1) Chorismate <=> Isochorismate. Reaction R01717. No gene is listed for this step.
2) Isochorismate => 2-Succinyl-5-enolpyruvyl-6-hydroxy-3-cyclohexene-1-carboxylate. Isochorismate + 2-Oxoglutarate <=> 2-Succinyl-5-enolpyruvyl-6-hydroxy-3-cyclohexene-1-carboxylate + CO2 (R08165, EC 2.2.1.9). Catalysed by 2-succinyl-5-enolpyruvyl-6-hydroxy-3-cyclohexene-1-carboxylate synthase: menD (INE87_00260).
3) 2-Succinyl-5-enolpyruvyl-6-hydroxy-3-cyclohexene-1-carboxylate => (1R,6R)-6-Hydroxy-2-succinylcyclohexa-2,4-diene-1-carboxylate. Reaction R08166. No gene is listed for this step.
4) (1R,6R)-6-Hydroxy-2-succinylcyclohexa-2,4-diene-1-carboxylate => 2-Succinylbenzoate. 2-Succinylbenzoate + H2O <=> (1R,6R)-6-Hydroxy-2-succinylcyclohexa-2,4-diene-1-carboxylate (R04031, EC 4.2.1.113). Catalysed by o-succinylbenzoate synthase: INE87_00258.
5) 2-Succinylbenzoate => 2-Succinylbenzoyl-CoA. ATP + 2-Succinylbenzoate + CoA <=> AMP + Diphosphate + 2-Succinylbenzoyl-CoA (R04030, EC 6.2.1.26). Catalysed by o-succinylbenzoate---CoA ligase: INE87_00257.
6) 2-Succinylbenzoyl-CoA => 1,4-Dihydroxy-2-naphthoyl-CoA. 2-Succinylbenzoyl-CoA <=> 1,4-Dihydroxy-2-naphthoyl-CoA + H2O (R07263, EC 4.1.3.36). Catalysed by naphthoate synthase: menB (INE87_00259).
7) 1,4-Dihydroxy-2-naphthoyl-CoA => 1,4-Dihydroxy-2-naphthoate. Reaction R07262. No gene is listed for this step.
8) 1,4-Dihydroxy-2-naphthoate + all-trans-Polyprenyl diphosphate => Demethylmenaquinol. all-trans-Polyprenyl diphosphate + 1,4-Dihydroxy-2-naphthoate <=> Demethylmenaquinol + Diphosphate + CO2 (R10757, EC 2.5.1.74). Catalysed by 1,4-dihydroxy-2-naphthoate polyprenyltransferase: menA (INE87_01464).
9) Demethylmenaquinol => Menaquinol. Demethylmenaquinol + S-Adenosyl-L-methionine <=> Menaquinol + S-Adenosyl-L-homocysteine (R09736, EC 2.1.1.163). Catalysed by demethylmenaquinone methyltransferase / 2-methoxy-6-polyprenyl-1,4-benzoquinol methylase: ubiE (INE87_03839).

[Reaction sequence 14 (genes listed for only part of it)]
1) IMP => N6-(1,2-Dicarboxyethyl)-AMP. GTP + IMP + L-Aspartate <=> GDP + Orthophosphate + N6-(1,2-Dicarboxyethyl)-AMP (R01135, EC 6.3.4.4). Catalysed by adenylosuccinate synthase: purA (INE87_03500).
2) N6-(1,2-Dicarboxyethyl)-AMP => AMP. N6-(1,2-Dicarboxyethyl)-AMP <=> Fumarate + AMP (R01083, EC 4.3.2.2). Catalysed by adenylosuccinate lyase: purB (INE87_01990).
3) AMP => ADP. ATP + AMP <=> 2 ADP (R00127, EC 2.7.4.3). Catalysed by adenylate kinase: adk (INE87_01708).
4) ADP => ATP. Reaction R00331. No gene is listed for this step.

[Reaction sequence 15 (genes listed for only part of it)]
1) UMP <=> UDP. ATP + UMP <=> ADP + UDP (R00158, EC 2.7.4.22). Catalysed by uridylate kinase: pyrH (INE87_02875).
2) UDP <=> UTP. Reaction R00156. No gene is listed for this step.
3) UTP => CTP. ATP + UTP + Ammonia <=> ADP + Orthophosphate + CTP (R00571, EC 6.3.4.2). Catalysed by CTP synthase: pyrG (INE87_01654). Alternatively: ATP + UTP + L-Glutamine + H2O <=> ADP + Orthophosphate + CTP + L-Glutamate (R00573, EC 6.3.4.2). Catalysed by CTP synthase: pyrG.
4) CTP <=> CDP. Reaction R00570. No gene is listed for this step.

[Further reactions]
- Cobalt-sirohydrochlorin => Cobalt-factor III. Cobalt-sirohydrochlorin + S-Adenosyl-L-methionine <=> Cobalt-factor III + S-Adenosyl-L-homocysteine (R05808, EC 2.1.1.151). Catalysed by precorrin-2/cobalt-factor-2 C20-methyltransferase: cobI (INE87_00963).
- Cobalt-precorrin 5B => Cobalt-precorrin 6. Cobalt-precorrin 5B + S-Adenosyl-L-methionine <=> Cobalt-precorrin 6 + S-Adenosyl-L-homocysteine (R07773, EC 2.1.1.195). Catalysed by cobalt-precorrin-5B (C1)-methyltransferase: INE87_00957.
- Cobalt-dihydro-precorrin 6 => Cobalt-precorrin 7. Cobalt-dihydro-precorrin 6 + S-Adenosyl-L-methionine <=> Cobalt-precorrin 7 + S-Adenosyl-L-homocysteine + CO2 (R07774, EC 2.1.1.196). Catalysed by precorrin-6B C5,15-methyltransferase / cobalt-precorrin-6B C5,C15-methyltransferase: cbiET (INE87_00955).
- Cobalt-precorrin 7 => Cobalt-precorrin 8. Cobalt-precorrin 7 + S-Adenosyl-L-methionine <=> Cobalt-precorrin 8 + S-Adenosyl-L-homocysteine (R07775, EC 2.1.1.289). Catalysed by precorrin-6B C5,15-methyltransferase / cobalt-precorrin-6B C5,C15-methyltransferase: cbiET.
- Cobyrinate => Cob(II)yrinate a,c diamide. Cobyrinate + 2 L-Glutamine + 2 ATP + 2 H2O <=> Cob(II)yrinate a,c diamide + 2 L-Glutamate + 2 ADP + 2 Orthophosphate (R05815, EC 6.3.5.11). Catalysed by cobyrinic acid a,c-diamide synthase: cbiA (INE87_01350).
- Precorrin 2 => Precorrin 3A. S-Adenosyl-L-methionine + Precorrin 2 <=> S-Adenosyl-L-homocysteine + Precorrin 3A + H+ (R03948, EC 2.1.1.130). Catalysed by precorrin-2/cobalt-factor-2 C20-methyltransferase: cobI.
- Precorrin 6Y => Precorrin 8X. 2 S-Adenosyl-L-methionine + Precorrin 6Y <=> 2 S-Adenosyl-L-homocysteine + Precorrin 8X + CO2 (R05149, EC 2.1.1.132). Catalysed by precorrin-6B C5,15-methyltransferase / cobalt-precorrin-6B C5,C15-methyltransferase: cbiET.
- Hydrogenobyrinate => Hydrogenobyrinate a,c diamide. Hydrogenobyrinate + 2 L-Glutamine + 2 ATP + 2 H2O <=> Hydrogenobyrinate a,c diamide + 2 Orthophosphate + 2 L-Glutamate + 2 ADP (R05224, EC 6.3.5.9). Catalysed by cobyrinic acid a,c-diamide synthase: cbiA.
- L-Glutamate => L-Glutamyl-tRNA(Glu). tRNA(Glu) + L-Glutamate + ATP <=> L-Glutamyl-tRNA(Glu) + Diphosphate + AMP (R05578, EC 6.1.1.17). Catalysed by glutamyl-tRNA synthetase: gltX (INE87_03488).
- Hydroxymethylbilane => Uroporphyrinogen III. Hydroxymethylbilane <=> Uroporphyrinogen III + H2O (R03165, EC 4.2.1.75). Catalysed by uroporphyrinogen-III synthase: INE87_02554.
- Coproporphyrinogen III => Protoporphyrinogen IX. Coproporphyrinogen III + 2 S-Adenosyl-L-methionine <=> Protoporphyrinogen IX + 2 CO2 + 2 L-Methionine + 2 5'-Deoxyadenosine (R06895, EC 1.3.98.3). Catalysed by oxygen-independent coproporphyrinogen III oxidase: hemN_2 (INE87_03551).
- Protoporphyrinogen IX => Protoporphyrin. Protoporphyrinogen IX + 3 Oxygen <=> Protoporphyrin + 3 Hydrogen peroxide (R03222, EC 1.3.3.4). Catalysed by protoporphyrinogen/coproporphyrinogen III oxidase: hemY (INE87_03550).
- 2-Methoxy-6-all-trans-polyprenyl-1,4-benzoquinol => 5-Methoxy-2-methyl-3-(all-trans-polyprenyl)benzene-1,4-diol. S-Adenosyl-L-methionine + 2-Methoxy-6-all-trans-polyprenyl-1,4-benzoquinol <=> S-Adenosyl-L-homocysteine + 5-Methoxy-2-methyl-3-(all-trans-polyprenyl)benzene-1,4-diol (R09737, EC 2.1.1.201). Catalysed by demethylmenaquinone methyltransferase / 2-methoxy-6-polyprenyl-1,4-benzoquinol methylase: ubiE.
- Coproporphyrinogen III => Coproporphyrin III. Coproporphyrinogen III + 3 Oxygen <=> Coproporphyrin III + 3 Hydrogen peroxide (R04178, EC 1.3.3.15). Catalysed by protoporphyrinogen/coproporphyrinogen III oxidase: hemY.
- D-Fructose 6-phosphate => D-Mannose 6-phosphate. D-Mannose 6-phosphate <=> D-Fructose 6-phosphate (R00772, EC 5.3.1.8). Catalysed by mannose-6-phosphate isomerase: manA (INE87_01382).
- UDP-glucose => UDP-glucuronate. UDP-glucose + H2O + 2 NAD+ <=> UDP-glucuronate + 2 NADH + 2 H+ (R00286, EC 1.1.1.22). Catalysed by UDPglucose 6-dehydrogenase: ugd (INE87_00407), tuaD (INE87_02404).
- 4-Phospho-D-erythronate <=> 2-Oxo-3-hydroxy-4-phosphobutanoate. 4-Phospho-D-erythronate + NAD+ <=> 2-Oxo-3-hydroxy-4-phosphobutanoate + NADH + H+ (R04210, EC 1.1.1.290). Catalysed by erythronate-4-phosphate dehydrogenase: pdxB (INE87_02476).
- 2-Oxo-3-hydroxy-4-phosphobutanoate <=> O-Phospho-4-hydroxy-L-threonine. O-Phospho-4-hydroxy-L-threonine + 2-Oxoglutarate <=> 2-Oxo-3-hydroxy-4-phosphobutanoate + L-Glutamate (R05085, EC 2.6.1.52). Catalysed by phosphoserine aminotransferase: serC (INE87_01722).
- 3-Amino-2-oxopropyl phosphate => Pyridoxine phosphate. 3-Amino-2-oxopropyl phosphate + 1-Deoxy-D-xylulose 5-phosphate <=> Pyridoxine phosphate + Orthophosphate + 2 H2O (R05838, EC 2.6.99.2). Catalysed by pyridoxine 5-phosphate synthase: pdxJ (INE87_01458).
- Thiamin monophosphate => Thiamine. Thiamin monophosphate + H2O <=> Thiamine + Orthophosphate (R02135, EC 3.1.3.1). Catalysed by alkaline phosphatase: INE87_00383.
- Thiamine => Thiamin diphosphate. ATP + Thiamine <=> AMP + Thiamin diphosphate (R00619, EC 2.7.6.2). Catalysed by thiamine pyrophosphokinase: thiN (INE87_02147).
- (2R)-O-Phospho-3-sulfolactate => (2R)-3-Sulfolactate. (2R)-O-Phospho-3-sulfolactate + H2O <=> (2R)-3-Sulfolactate + Orthophosphate (R05789, EC 3.1.3.71). Catalysed by 2-phosphosulfolactate phosphatase: INE87_01684.
- GTP => (8S)-3',8-Cyclo-7,8-dihydroguanosine 5'-triphosphate. GTP + S-Adenosyl-L-methionine + Reduced acceptor <=> (8S)-3',8-Cyclo-7,8-dihydroguanosine 5'-triphosphate + 5'-Deoxyadenosine + L-Methionine + Acceptor (R09394, EC 4.1.99.22). Catalysed by GTP 3',8-cyclase: INE87_00059.
- 8-Amino-7-(carboxyamino)nonanoate => Dethiobiotin. 8-Amino-7-(carboxyamino)nonanoate + ATP <=> Dethiobiotin + ADP + Orthophosphate (R12934, EC 6.3.3.3). Catalysed by dethiobiotin synthetase: INE87_01745.
- Chorismate => 4-Amino-4-deoxychorismate. Chorismate + L-Glutamine <=> 4-Amino-4-deoxychorismate + L-Glutamate (R01716, EC 2.6.1.85). Catalysed by para-aminobenzoate synthetase component I: pabB (INE87_00339).
- 4-Amino-4-deoxychorismate => 4-Aminobenzoate. 4-Amino-4-deoxychorismate <=> 4-Aminobenzoate + Pyruvate (R05553, EC 4.1.3.38). Catalysed by 4-amino-4-deoxychorismate lyase: INE87_00340.
- GTP => 7,8-Dihydroneopterin 3'-triphosphate. GTP + H2O <=> 7,8-Dihydroneopterin 3'-triphosphate + Formate (R00424, EC 3.5.4.16). Catalysed by GTP cyclohydrolase IA: folE.
- 7,8-Dihydroneopterin 3'-triphosphate => 6-Pyruvoyltetrahydropterin. 7,8-Dihydroneopterin 3'-triphosphate <=> 6-Pyruvoyltetrahydropterin + Triphosphate (R04286, EC 4.2.3.12). Catalysed by 6-pyruvoyltetrahydropterin/6-carboxytetrahydropterin synthase: queD (INE87_00200).
- 4-Methyl-5-(2-phosphooxyethyl)thiazole + 4-Amino-5-hydroxymethyl-2-methylpyrimidine diphosphate => Thiamin monophosphate. 4-Amino-5-hydroxymethyl-2-methylpyrimidine diphosphate + 4-Methyl-5-(2-phosphooxyethyl)thiazole <=> Diphosphate + Thiamin monophosphate (R03223, EC 2.5.1.3). Catalysed by thiamine-phosphate pyrophosphorylase: INE87_00829, thiE.
- NAD+ => NADP+. ATP + NAD+ <=> ADP + NADP+ (R00104, EC 2.7.1.23). Catalysed by NAD+ kinase: nadK (INE87_01456).
- 6-Hydroxymethyl-7,8-dihydropterin diphosphate => N-[(7,8-Dihydropterin-6-yl)methyl]-4-(beta-D-ribofuranosyl)aniline 5'-phosphate. 6-Hydroxymethyl-7,8-dihydropterin diphosphate + 4-(beta-D-Ribofuranosyl)aniline 5'-phosphate <=> N-[(7,8-Dihydropterin-6-yl)methyl]-4-(beta-D-ribofuranosyl)aniline 5'-phosphate + Diphosphate (R10339, EC 2.5.1.105). Catalysed by 7,8-dihydropterin-6-yl-methyl-4-(beta-D-ribofuranosyl)aminobenzene 5'-phosphate synthase: INE87_00185.
- Dihydrofolate <=> Folate. Dihydrofolate + NAD+ <=> Folate + NADH + H+ (R02235, EC 1.5.1.3). Catalysed by dihydrofolate reductase: INE87_01967.
- Folate => Tetrahydrofolate. Tetrahydrofolate + 2 NAD+ <=> Folate + 2 NADH + 2 H+ (R00937, EC 1.5.1.3). Catalysed by dihydrofolate reductase: INE87_01967.
- Tetrahydrofolate <=> THF-L-glutamate. ATP + Tetrahydrofolate + L-Glutamate <=> ADP + Orthophosphate + THF-L-glutamate (R00942, EC 6.3.2.17). Catalysed by dihydrofolate synthase / folylpolyglutamate synthase: folC.
- Folate => Tetrahydrofolate. Tetrahydrofolate + 2 NADP+ <=> Folate + 2 NADPH + 2 H+ (R00940, EC 1.5.1.3). Catalysed by dihydrofolate reductase: INE87_01967.
- Dihydrofolate <=> Folate. Dihydrofolate + NADP+ <=> Folate + NADPH + H+ (R02236, EC 1.5.1.3). Catalysed by dihydrofolate reductase: INE87_01967.
- 4-Amino-5-hydroxymethyl-2-methylpyrimidine => 4-Amino-2-methyl-5-(phosphooxymethyl)pyrimidine. ATP + 4-Amino-5-hydroxymethyl-2-methylpyrimidine <=> ADP + 4-Amino-2-methyl-5-(phosphooxymethyl)pyrimidine (R03471, EC 2.7.1.49). Catalysed by hydroxymethylpyrimidine/phosphomethylpyrimidine kinase: thiD.
- Enzyme N6-(dihydrolipoyl)lysine <=> Enzyme N6-(lipoyl)lysine. Enzyme N6-(dihydrolipoyl)lysine + NAD+ <=> Enzyme N6-(lipoyl)lysine + NADH + H+ (R07618, EC 1.8.1.4). Catalysed by dihydrolipoyl dehydrogenase: lpd (INE87_00500), INE87_02580.
- Pyridoxal <=> Pyridoxal phosphate. ATP + Pyridoxal <=> ADP + Pyridoxal phosphate (R00174, EC 2.7.1.35). Catalysed by pyridoxine kinase: pdxK (INE87_01277).
- L-Methionine => S-Adenosyl-L-methionine. Orthophosphate + Diphosphate + S-Adenosyl-L-methionine <=> ATP + L-Methionine + H2O (R00177, EC 2.5.1.6). Catalysed by S-adenosylmethionine synthetase: metK (INE87_03152).
- Cob(I)alamin => Cobamide coenzyme. ATP + Cob(I)alamin <=> Triphosphate + Cobamide coenzyme (R01492, EC 2.5.1.17). Catalysed by cob(I)alamin adenosyltransferase: yvqK_1, yvqK_2.
- Pyridoxine <=> Pyridoxine phosphate. ATP + Pyridoxine <=> ADP + Pyridoxine phosphate (R01909, EC 2.7.1.35). Catalysed by pyridoxine kinase: pdxK.
- Octanoic acid => [Lipoyl-carrier protein E2]-N6-octanoyl-L-lysine. ATP + Octanoic acid + Lipoyl-carrier protein E2 <=> [Lipoyl-carrier protein E2]-N6-octanoyl-L-lysine + AMP + Diphosphate (R12429, EC 6.3.1.20). Catalysed by lipoate---protein ligase: lplJ (INE87_00499).
- 7,8-Dihydrobiopterin => Tetrahydrobiopterin. Tetrahydrobiopterin + NADP+ <=> 7,8-Dihydrobiopterin + NADPH + H+ (R11765, EC 1.5.1.3). Catalysed by dihydrofolate reductase: INE87_01967.
- THF-polyglutamate <=> THF-polyglutamate. ATP + THF-polyglutamate(n) + L-Glutamate <=> ADP + Orthophosphate + THF-polyglutamate(n+1) (R04241, EC 6.3.2.17). Catalysed by dihydrofolate synthase / folylpolyglutamate synthase: folC.

The pathway described above: Biosynthesis of cofactors - Parabacteroides merdae
KEGG pathway pmer01240
Class: Pathway map

[Modules complete in this genome]
- Riboflavin biosynthesis, plants and bacteria, GTP => riboflavin/FMN/FAD (M00125)
- Tetrahydrofolate biosynthesis, GTP => THF (M00126)
- De novo pyrimidine biosynthesis, glutamine (+ PRPP) => UMP (M00051)
- C1-unit interconversion, prokaryotes (M00140)
- NAD biosynthesis, aspartate => quinolinate => NAD (M00115)
- Pantothenate biosynthesis, valine/L-aspartate => pantothenate (M00119)
- Coenzyme A biosynthesis, pantothenate => CoA (M00120)
- Cobalamin biosynthesis, cobyrinate a,c-diamide => cobalamin (M00122)
- Biotin biosynthesis, pimeloyl-ACP/CoA => biotin (M00123)
- Lipoic acid biosynthesis, plants and bacteria, octanoyl-ACP => dihydrolipoyl-E2/H (M00881)
- Thiamine biosynthesis, archaea, AIR (+ NAD+) => TMP/TPP (M00896)
